180_genome (pavan-kumar-s/community_modelling): stearate biosynthesis III (fungi)
Organism: an organism or community that the file does not name
28 reactions and 5 genes.

- H+ + NADH + But-2-enoyl-[acyl-carrier protein] → NAD + Butyryl-ACP in the cytosol. Butyryl-[acyl-carrier protein]:malonyl-CoA C-acyltransferase(decarboxylating, oxoacyl- and enoyl-reducing) (EC 1.3.1.9), encoded by NODE_1_1959198_1960124 or NODE_1_787813_786908.
- H+ + Butyryl-ACP + Malonyl-acyl-carrierprotein- → CO2 + 3-Oxohexanoyl-[acp] + ACP in the cytosol. butyryl-[acyl-carrier protein]:malonyl-[acyl-carrier-protein] C-acyltransferase (decarboxylating) (EC 2.3.1.179, 2.3.1.41), encoded by NODE_1_1959198_1960124 or NODE_1_787813_786908 or NODE_1_789092_788139.
- NADP + D-3-Hydroxyhexanoyl-[acp] ⇌ H+ + NADPH + 3-Oxohexanoyl-[acp] in the cytosol. (3R)-3-Hydroxyhexanoyl-[acyl-carrier-protein]:NADP+ oxidoreductase (EC 2.3.1.85, 2.3.1.86), encoded by NODE_1_1959198_1960124 or NODE_1_787813_786908.
- Acetyl-CoA + ACP ⇌ CoA + Acetyl-ACP in the cytosol. acetyl-CoA:[acyl-carrier-protein] S-acetyltransferase (EC 2.3.1.180), encoded by NODE_1_789104_788136 or NODE_1_1959198_1960124 or NODE_1_787813_786908.
- H+ + Malonyl-acyl-carrierprotein- + Acetyl-ACP → CO2 + Acetoacetyl-ACP + ACP in the cytosol. Acyl-[acyl-carrier-protein]:malonyl-[acyl-carrier-protein] C-acyltransferase (decarboxylating) (EC 2.3.1.179, 2.3.1.41), encoded by NODE_1_1959198_1960124 or NODE_1_787813_786908 or NODE_1_789092_788139.
- NADP + (R)-3-Hydroxybutanoyl-[acyl-carrier protein] ⇌ H+ + NADPH + Acetoacetyl-ACP in the cytosol. (3R)-3-Hydroxybutanoyl-[acyl-carrier protein]:NADP+ oxidoreductase (EC 2.3.1.85, 2.3.1.86), encoded by NODE_1_1959198_1960124 or NODE_1_787813_786908.
- Malonyl-CoA + ACP → CoA + Malonyl-acyl-carrierprotein- in the cytosol. Malonyl-CoA:[acyl-carrier-protein] S-malonyltransferase (EC 2.3.1.39), encoded by NODE_1_1959198_1960124 or NODE_1_787813_786908 or NODE_1_786789_785872.
- H+ + Octanoyl-ACP + Malonyl-acyl-carrierprotein- → CO2 + 3-oxodecanoyl-acp + ACP in the cytosol. Octanoyl-[acyl-carrier protein]:malonyl-[acyl-carrier-protein] C-acyltransferase (decarboxylating) (EC 2.3.1.179, 2.3.1.41), encoded by NODE_1_1959198_1960124 or NODE_1_787813_786908 or NODE_1_789092_788139.
- H+ + NADPH + 3-oxodecanoyl-acp → NADP + (R)-3-Hydroxydecanoyl-[acyl-carrier protein] in the cytosol. (3R)-3-Hydroxydecanoyl-[acyl-carrier-protein]:NADP+ oxidoreductase (EC 2.3.1.85, 2.3.1.86), encoded by NODE_1_1959198_1960124 or NODE_1_787813_786908.
- (R)-3-Hydroxydecanoyl-[acyl-carrier protein] ⇌ H2O + (2E)-Decenoyl-[acp] in the cytosol. (3R)-3-Hydroxybutanoyl-[acyl-carrier-protein] hydro-lyase (EC 2.3.1.85, 2.3.1.86), encoded by NODE_1_1959198_1960124 or NODE_1_787813_786908.
- H+ + NADH + (2E)-Decenoyl-[acp] → NAD + Decanoyl-ACP in the cytosol. Decanoyl-[acyl-carrier protein]:malonyl-CoA C-acyltransferase(decarboxylating, oxoacyl- and enoyl-reducing) (EC 1.3.1.9), encoded by NODE_1_1959198_1960124 or NODE_1_787813_786908.
- H+ + Decanoyl-ACP + Malonyl-acyl-carrierprotein- → CO2 + 3-oxododecanoyl-acp + ACP in the cytosol. Decanoyl-[acyl-carrier protein]:malonyl-[acyl-carrier-protein] C-acyltransferase (decarboxylating) (EC 2.3.1.179, 2.3.1.41), encoded by NODE_1_1959198_1960124 or NODE_1_787813_786908 or NODE_1_789092_788139.
- NADP + D-3-Hydroxydodecanoyl-[acp] ⇌ H+ + NADPH + 3-oxododecanoyl-acp in the cytosol. (3R)-3-Hydroxydodecanoyl-[acyl-carrier-protein]:NADP+ oxidoreductase (EC 2.3.1.85, 2.3.1.86), encoded by NODE_1_1959198_1960124 or NODE_1_787813_786908.
- H+ + Myristoyl-ACP + Malonyl-acyl-carrierprotein- → CO2 + 3-oxohexadecanoyl-acp + ACP in the cytosol. Tetradecanoyl-[acyl-carrier protein]:malonyl-[acyl-carrier-protein] C-acyltransferase (decarboxylating) (EC 2.3.1.179, 2.3.1.41), encoded by NODE_1_1959198_1960124 or NODE_1_787813_786908 or NODE_1_789092_788139.
- NADP + R-3-hydroxypalmitoyl-acyl-carrierprotein- ⇌ H+ + NADPH + 3-oxohexadecanoyl-acp in the cytosol. (3R)-3-Hydroxypalmitoyl-[acyl-carrier-protein]:NADP+ oxidoreductase (EC 2.3.1.85, 2.3.1.86), encoded by NODE_1_1959198_1960124 or NODE_1_787813_786908.
- H+ + Dodecanoyl-ACP + Malonyl-acyl-carrierprotein- → CO2 + 3-oxotetradecanoyl-acp + ACP in the cytosol. dodecanoyl-[acyl-carrier-protein]:malonyl-[acyl-carrier-protein] C-acyltransferase (decarboxylating) (EC 2.3.1.179, 2.3.1.41), encoded by NODE_1_1959198_1960124 or NODE_1_787813_786908 or NODE_1_789092_788139.
- NADP + HMA ⇌ H+ + NADPH + 3-oxotetradecanoyl-acp in the cytosol. (3R)-3-Hydroxytetradecanoyl-[acyl-carrier-protein]:NADP+ oxidoreductase (EC 2.3.1.85, 2.3.1.86), encoded by NODE_1_1959198_1960124 or NODE_1_787813_786908.
- H+ + Hexanoyl-ACP + Malonyl-acyl-carrierprotein- → CO2 + 3-oxooctanoyl-acp + ACP in the cytosol. hexanoyl-[acyl-carrier protein]:malonyl-[acyl-carrier-protein] C-acyltransferase (decarboxylating) (EC 2.3.1.179, 2.3.1.41), encoded by NODE_1_1959198_1960124 or NODE_1_787813_786908 or NODE_1_789092_788139.
- NADP + (R)-3-Hydroxyoctanoyl-[acyl-carrier protein] ⇌ H+ + NADPH + 3-oxooctanoyl-acp in the cytosol. (3R)-3-Hydroxyoctanoyl-[acyl-carrier-protein]:NADP+ oxidoreductase (EC 2.3.1.85, 2.3.1.86), encoded by NODE_1_1959198_1960124 or NODE_1_787813_786908.
- H+ + NADH + (2E)-Dodecenoyl-[acp] → NAD + Dodecanoyl-ACP in the cytosol. Dodecanoyl-[acyl-carrier protein]:malonyl-CoA C-acyltransferase(decarboxylating, oxoacyl- and enoyl-reducing) (EC 1.3.1.9), encoded by NODE_1_1959198_1960124 or NODE_1_787813_786908.
- D-3-Hydroxyhexanoyl-[acp] ⇌ H2O + (2E)-Hexenoyl-[acp] in the cytosol. (3R)-3-Hydroxybutanoyl-[acyl-carrier-protein] hydro-lyase (EC 2.3.1.85, 2.3.1.86), encoded by NODE_1_1959198_1960124 or NODE_1_787813_786908.
- H+ + NADH + (2E)-Hexenoyl-[acp] → NAD + Hexanoyl-ACP in the cytosol. Hexanoyl-[acyl-carrier protein]:malonyl-CoA C-acyltransferase(decarboxylating, oxoacyl- and enoyl-reducing) (EC 1.3.1.9), encoded by NODE_1_1959198_1960124 or NODE_1_787813_786908.
- R-3-hydroxypalmitoyl-acyl-carrierprotein- ⇌ H2O + (2E)-Hexadecenoyl-[acp] in the cytosol. (3R)-3-Hydroxypalmitoyl-[acyl-carrier-protein] hydro-lyase (EC 2.3.1.85, 2.3.1.86), encoded by NODE_1_1959198_1960124 or NODE_1_787813_786908.
- H+ + NADH + (2E)-Hexadecenoyl-[acp] → NAD + hexadecanoyl-acp in the cytosol. Hexadecanoyl-[acyl-carrier protein]:malonyl-CoA C-acyltransferase(decarboxylating, oxoacyl- and enoyl-reducing) (EC 1.3.1.9), encoded by NODE_1_1959198_1960124 or NODE_1_787813_786908.
- (R)-3-Hydroxyoctanoyl-[acyl-carrier protein] → H2O + (2E)-Octenoyl-[acp] in the cytosol. (3R)-3-Hydroxybutanoyl-[acyl-carrier-protein] hydro-lyase (EC 2.3.1.85, 2.3.1.86), encoded by NODE_1_1959198_1960124 or NODE_1_787813_786908.
- H+ + NADH + (2E)-Octenoyl-[acp] → NAD + Octanoyl-ACP in the cytosol. Octanoyl-[acyl-carrier protein]:malonyl-CoA C-acyltransferase(decarboxylating, oxoacyl- and enoyl-reducing) (EC 1.3.1.9), encoded by NODE_1_1959198_1960124 or NODE_1_787813_786908.
- HMA ⇌ H2O + (2E)-Tetradecenoyl-[acp] in the cytosol. (3R)-3-Hydroxypalmitoyl-[acyl-carrier-protein] hydro-lyase (EC 2.3.1.85, 2.3.1.86), encoded by NODE_1_1959198_1960124 or NODE_1_787813_786908.
- H+ + NADH + (2E)-Tetradecenoyl-[acp] → NAD + Myristoyl-ACP in the cytosol. Tetradecanoyl-[acyl-carrier protein]:malonyl-CoA C-acyltransferase(decarboxylating, oxoacyl- and enoyl-reducing) (EC 1.3.1.9), encoded by NODE_1_1959198_1960124 or NODE_1_787813_786908.

Genes: NODE_1_1959198_1960124, NODE_1_787813_786908, NODE_1_789092_788139, NODE_1_789104_788136, NODE_1_786789_785872